Klebsiella (TobyL98/RP2_gutFBA): Oxidative phosphorylation
Organism: Klebsiella pneumoniae subsp. pneumoniae MGH 78578
3 reactions and 2 genes.

- 4 H+ [cytosol] + 0.5 O2 [cytosol] + Ubiquinol-8 [cytosol] -> H2O [cytosol] + 4 H+ [extracellular space] + Ubiquinone-8 [cytosol]. Cytochrome Cbb3 oxidase (Ubiquinol), no gene assigned.
- 4 H+ [cytosol] + 0.5 O2 [cytosol] + Menaquinol 8 [cytosol] -> H2O [cytosol] + 4 H+ [extracellular space] + Menaquinone 8 [cytosol]. Cytochrome oxidase, proton pump (Menaquinol), no gene assigned.
- H2O + Diphosphate -> H+ + 2 phosphate in the cytosol. inorganic diphosphatase (EC 3.6.1.1), encoded by 272620.3.peg.1864 or 272620.3.peg.4636.